A KEGG organism pathway
Organism: Helicobacter pylori oki422 (Prokaryotes > Bacteria > Campylobacterota > Helicobacter)
Projected from a reference pathway through KEGG orthologs, so not all of it need apply to this organism.

[Reactions]
  Acetyl-CoA => Acetoacetyl-CoA. 2 Acetyl-CoA <=> CoA + Acetoacetyl-CoA (R00238, EC 2.3.1.9). Catalysed by acetyl-CoA C-acetyltransferase: HPOKI422_03580.
  Glycolate + Oxygen <=> Glyoxylate + Hydrogen peroxide (R00475, EC 1.1.3.15). Catalysed by glycolate dehydrogenase FAD-linked subunit: HPOKI422_04495.
  Hydrogen peroxide => Oxygen. 2 Hydrogen peroxide <=> Oxygen + 2 H2O (R00009, EC 1.11.1.6). Catalysed by catalase: HPOKI422_02600, HPOKI422_02640.
  Glycine => L-Serine. 5,10-Methylenetetrahydrofolate + Glycine + H2O <=> Tetrahydrofolate + L-Serine (R00945, EC 2.1.2.1). Catalysed by glycine hydroxymethyltransferase: HPOKI422_01220.
  Acetyl-CoA + Oxaloacetate <=> Citrate. Citrate + CoA <=> Acetyl-CoA + H2O + Oxaloacetate (R00351, EC 2.3.3.1). Catalysed by citrate synthase: gltA (HPOKI422_00165).
  Citrate <=> cis-Aconitate. Citrate <=> cis-Aconitate + H2O (R01325, EC 4.2.1.3). Catalysed by aconitate hydratase 2 / 2-methylisocitrate dehydratase: HPOKI422_03120.
  cis-Aconitate <=> Isocitrate. Isocitrate <=> cis-Aconitate + H2O (R01900, EC 4.2.1.3). Catalysed by aconitate hydratase 2 / 2-methylisocitrate dehydratase: HPOKI422_03120.
  Glycolate => Glyoxylate. Glycolate + Acceptor <=> Glyoxylate + Reduced acceptor (R00476, EC 1.1.99.14). Catalysed by glycolate dehydrogenase FAD-linked subunit: HPOKI422_04495.
  L-Glutamate => L-Glutamine. ATP + L-Glutamate + Ammonia <=> ADP + Orthophosphate + L-Glutamine (R00253, EC 6.3.1.2). Catalysed by glutamine synthetase: glnA (HPOKI422_04475).
  Acetate => Acetyl-CoA. ATP + Acetate + CoA <=> AMP + Diphosphate + Acetyl-CoA (R00235, EC 6.2.1.1). Catalysed by acetyl-CoA synthetase: HPOKI422_02305.
  4-Hydroxy-2-oxoglutarate <=> Pyruvate + Glyoxylate (R00470, EC 4.1.3.42). Catalysed by 2-dehydro-3-deoxyphosphogluconate aldolase / (4S)-4-hydroxy-2-oxoglutarate aldolase: HPOKI422_05795.
  N-Formylderivatives => Formate. Formamide + H2O <=> Formate + Ammonia (R00524, EC 3.5.1.49). Catalysed by formamidase: amiF (HPOKI422_06595).
  N-Formylderivatives => Formate. 10-Formyltetrahydrofolate + H2O <=> Formate + Tetrahydrofolate (R00944, EC 3.5.1.10). Catalysed by formyltetrahydrofolate deformylase: HPOKI422_07260.

The pathway described above: Glyoxylate and dicarboxylate metabolism - Helicobacter pylori oki422
KEGG pathway hpyf00630
Class: Metabolism > Carbohydrate metabolism
